# Pinene, camphor and geraniol degradation - Mycobacterium tuberculosis Beijing/NITR203
KEGG pathway mtj00907
Organism: Mycobacterium tuberculosis Beijing/NITR203 (Prokaryotes > Bacteria > Actinomycetota > Mycobacterium)
Projected from a reference pathway through KEGG orthologs, so not all of it need apply to this organism.
Class: Metabolism > Metabolism of terpenoids and polyketides

Reactions
  7-Methyl-3-oxo-6-octenoyl-CoA => 5-Methylhex-4-enoyl-CoA. 7-Methyl-3-oxo-6-octenoyl-CoA + CoA <=> 5-Methylhex-4-enoyl-CoA + Acetyl-CoA (R08091, EC 2.3.1.16). Catalysed by acetyl-CoA acyltransferase: J112_14935.
  (2E)-5-Methylhexa-2,4-dienoyl-CoA => 3-Hydroxy-5-methylhex-4-enoyl-CoA. (2E)-5-Methylhexa-2,4-dienoyl-CoA + H2O <=> 3-Hydroxy-5-methylhex-4-enoyl-CoA (R08093, EC 4.2.1.17). Catalysed by enoyl-CoA hydratase: J112_05780, J112_13330, J112_07905, J112_16280; 3-hydroxyacyl-CoA dehydrogenase / enoyl-CoA hydratase / 3-hydroxybutyryl-CoA epimerase: J112_04625.
  3-Hydroxy-5-methylhex-4-enoyl-CoA => 5-Methyl-3-oxo-4-hexenoyl-CoA. 3-Hydroxy-5-methylhex-4-enoyl-CoA + NAD+ <=> 5-Methyl-3-oxo-4-hexenoyl-CoA + NADH + H+ (R08094, EC 1.1.1.35). Catalysed by 3-hydroxyacyl-CoA dehydrogenase / enoyl-CoA hydratase / 3-hydroxybutyryl-CoA epimerase: J112_04625.
  5-Methyl-3-oxo-4-hexenoyl-CoA => 3-Methylcrotonyl-CoA. 5-Methyl-3-oxo-4-hexenoyl-CoA + CoA <=> 3-Methylcrotonyl-CoA + Acetyl-CoA (R08095, EC 2.3.1.16). Catalysed by acetyl-CoA acyltransferase: J112_14935.
  cis-2-Methyl-5-isopropylhexa-2,5-dienoyl-CoA => 3-Hydroxy-2,6-dimethyl-5-methylene-heptanoyl-CoA. cis-2-Methyl-5-isopropylhexa-2,5-dienoyl-CoA + H2O <=> 3-Hydroxy-2,6-dimethyl-5-methylene-heptanoyl-CoA (R06411, EC 4.2.1.17). Catalysed by enoyl-CoA hydratase: J112_05780, J112_13330, J112_07905, J112_16280; 3-hydroxyacyl-CoA dehydrogenase / enoyl-CoA hydratase / 3-hydroxybutyryl-CoA epimerase: J112_04625.
  trans-2-Methyl-5-isopropylhexa-2,5-dienoyl-CoA => 3-Hydroxy-2,6-dimethyl-5-methylene-heptanoyl-CoA. trans-2-Methyl-5-isopropylhexa-2,5-dienoyl-CoA + H2O <=> 3-Hydroxy-2,6-dimethyl-5-methylene-heptanoyl-CoA (R06412, EC 4.2.1.17). Catalysed by enoyl-CoA hydratase: J112_05780, J112_13330, J112_07905, J112_16280; 3-hydroxyacyl-CoA dehydrogenase / enoyl-CoA hydratase / 3-hydroxybutyryl-CoA epimerase: J112_04625.
  Links (R)-(+)-Citronellal and Citronellate. (R)-(+)-Citronellal + NAD+ + H2O <=> Citronellate + NADH + H+ (R08087, EC 1.2.1.-). Catalysed by citronellol/citronellal dehydrogenase: J112_17320.
  Links (S)-(-)-Citronellal and Citronellate. (S)-(-)-Citronellal + NAD+ + H2O <=> Citronellate + NADH + H+ (R08096, EC 1.2.1.-). Catalysed by citronellol/citronellal dehydrogenase: J112_17320.
  Links beta-Citronellol and (R)-(+)-Citronellal. beta-Citronellol + NAD+ <=> (R)-(+)-Citronellal + NADH + H+ (R10125, EC 1.1.1.-). Catalysed by citronellol/citronellal dehydrogenase: J112_17320.
  Links (-)-Citronellol and (S)-(-)-Citronellal. (-)-Citronellol + NAD+ <=> (S)-(-)-Citronellal + NADH + H+ (R10126, EC 1.1.1.-). Catalysed by citronellol/citronellal dehydrogenase: J112_17320.
